One subsystem of SRR9220459.asm1 (Gibbons-Lab/2021_microbiome_course_data), a genome-scale metabolic model of an organism or community that the file does not name: 6 reactions and 2 genes.
The model file names no subsystems; reactions are grouped by the subsystem or pathway that their identifiers have in BiGG, VMH, KEGG or MetaCyc, so a group may be only a fragment of its pathway.

1. HMEDS
   2-C-methyl-D-erythritol 2,4-cyclodiphosphate + 2 Reduced ferredoxin => 2 Oxidized ferredoxin + H2O + Hmbpp c  (cytosol)
   Genes: k141_172_19

2. HMEDR
   2 H+ + Hmbpp c + Nicotinamide adenine dinucleotide - reduced => H2O + Isopentenyl diphosphate + Nicotinamide adenine dinucleotide  (cytosol)

3. Decaprenyl synthase, EC 2.5.1.91
   Farnesyl diphosphate + 7 Isopentenyl diphosphate => All trans Decaprenyl diphosphate + 7 Diphosphate  (cytosol)
   Genes: k141_63_2
   Rhea 27802, 27803; KEGG R09249; MetaNetX MNXR97778

4. Undecaprenyl-diphosphate synthase
   All trans Decaprenyl diphosphate + Isopentenyl diphosphate + H+ => Diphosphate + Undecaprenyl diphosphate  (cytosol)
   Genes: k141_63_2
   MetaNetX MNXR105052

5. IPDPUDCT
   Geranylgeranyl diphosphate + 7 Isopentenyl diphosphate + H+ => 7 Diphosphate + Undecaprenyl diphosphate  (cytosol)
   Genes: k141_63_2

6. 2C-methyl-D-erythritol 2,4 cyclodiphosphate dehydratase
   2-C-methyl-D-erythritol 2,4-cyclodiphosphate + H+ => 1-hydroxy-2-methyl-2-(E)-butenyl 4-diphosphate + H2O  (cytosol)
   Genes: k141_172_19
   MetaNetX MNXR101447

Genes: k141_63_2, k141_172_19

Subsystem: Polyprenyl Metabolism